Pathway: Carbon metabolism - Schizophyllum commune
KEGG pathway scm01200
Organism: Schizophyllum commune (Eukaryotes > Fungi > Basidiomycetes > Agaricomycetes)
Derived from the reference map by orthology, which does not show that the pathway is active here.
Class: Pathway map

Carbon metabolism is the most basic aspect of life. This map presents an overall view of central carbon metabolism, where the number of carbons is shown for each compound denoted by a circle, excluding a cofactor (CoA, CoM, THF, or THMPT) that is replaced by an asterisk. The map contains carbon utilization pathways of glycolysis (map00010), pentose phosphate pathway (map00030), and citrate cycle (map00020), and six known carbon fixation pathways (map00710 and map00720) as well as some pathways of methane metabolism (map00680). The six carbon fixation pathways are: (1) reductive pentose phosphate cycle (Calvin cycle) in plants and cyanobacteria that perform oxygenic photosynthesis, (2) reductive citrate cycle in photosynthetic green sulfur bacteria and some chemolithoautotrophs, (3) 3-hydroxypropionate bi-cycle in photosynthetic green nonsulfur bacteria, two variants of 4-hydroxybutyrate pathways in Crenarchaeota called (4) hydroxypropionate-hydroxybutyrate cycle and (5) dicarboxylate-hydroxybutyrate cycle, and (6) reductive acetyl-CoA pathway in methanogenic bacteria.

Pentose phosphate pathway (Pentose phosphate cycle) (module M00004, complete in this genome)
1. beta-D-Glucose 6-phosphate => D-Glucono-1,5-lactone 6-phosphate. beta-D-Glucose 6-phosphate + NADP+ <=> D-Glucono-1,5-lactone 6-phosphate + NADPH + H+ (R02736, EC 1.1.1.363, 1.1.1.49). Catalysed by glucose-6-phosphate 1-dehydrogenase: SCHCODRAFT_02248442 (SCHCO_02248442), SCHCODRAFT_02621283 (SCHCO_02621283). Alternatively: beta-D-Glucose 6-phosphate + NAD+ <=> D-Glucono-1,5-lactone 6-phosphate + NADH + H+ (R10907, EC 1.1.1.363). Catalysed by glucose-6-phosphate 1-dehydrogenase: SCHCODRAFT_02248442, SCHCODRAFT_02621283.
2. D-Glucono-1,5-lactone 6-phosphate => 6-Phospho-D-gluconate. D-Glucono-1,5-lactone 6-phosphate + H2O <=> 6-Phospho-D-gluconate (R02035, EC 3.1.1.31). Catalysed by 6-phosphogluconolactonase: SCHCODRAFT_02612866 (SCHCO_02612866).
3. 6-Phospho-D-gluconate => D-Ribulose 5-phosphate. 6-Phospho-D-gluconate + NADP+ <=> D-Ribulose 5-phosphate + CO2 + NADPH + H+ (R01528, EC 1.1.1.44). Catalysed by 6-phosphogluconate dehydrogenase: SCHCODRAFT_02481197 (SCHCO_02481197), SCHCODRAFT_02612965 (SCHCO_02612965). Alternatively: 6-Phospho-D-gluconate + NAD+ <=> D-Ribulose 5-phosphate + CO2 + NADH + H+ (R10221, EC 1.1.1.343). Catalysed by 6-phosphogluconate dehydrogenase: SCHCODRAFT_02481197, SCHCODRAFT_02612965.
4. D-Ribulose 5-phosphate <=> D-Xylulose 5-phosphate (R01529, EC 5.1.3.1). Catalysed by ribulose-phosphate 3-epimerase: SCHCODRAFT_02612062 (SCHCO_02612062).
5. From the product of step 3: D-Ribulose 5-phosphate <=> D-Ribose 5-phosphate. D-Ribose 5-phosphate <=> D-Ribulose 5-phosphate (R01056, EC 5.3.1.6). Catalysed by ribose 5-phosphate isomerase A: SCHCODRAFT_02643944 (SCHCO_02643944); ribose 5-phosphate isomerase B: SCHCODRAFT_02629529 (SCHCO_02629529).
6. D-Ribose 5-phosphate + D-Xylulose 5-phosphate <=> Sedoheptulose 7-phosphate + D-Glyceraldehyde 3-phosphate. Sedoheptulose 7-phosphate + D-Glyceraldehyde 3-phosphate <=> D-Ribose 5-phosphate + D-Xylulose 5-phosphate (R01641, EC 2.2.1.1). Catalysed by transketolase: SCHCODRAFT_02606611 (SCHCO_02606611).
7. Sedoheptulose 7-phosphate + D-Glyceraldehyde 3-phosphate <=> D-Erythrose 4-phosphate + D-Fructose 6-phosphate (R08575, EC 2.2.1.2). Catalysed by transaldolase: SCHCODRAFT_02616696 (SCHCO_02616696), SCHCODRAFT_02636637 (SCHCO_02636637), SCHCODRAFT_02645945 (SCHCO_02645945).
8. D-Erythrose 4-phosphate + D-Xylulose 5-phosphate <=> D-Fructose 6-phosphate + D-Glyceraldehyde 3-phosphate. D-Fructose 6-phosphate + D-Glyceraldehyde 3-phosphate <=> D-Erythrose 4-phosphate + D-Xylulose 5-phosphate (R01067, EC 2.2.1.1). Catalysed by transketolase: SCHCODRAFT_02606611.
9. D-Fructose 6-phosphate <=> alpha-D-Glucose 6-phosphate. alpha-D-Glucose 6-phosphate <=> D-Fructose 6-phosphate (R13199, EC 5.3.1.9). Catalysed by glucose-6-phosphate isomerase: SCHCODRAFT_02512665 (SCHCO_02512665).
10. alpha-D-Glucose 6-phosphate <=> beta-D-Glucose 6-phosphate (R02739, EC 5.3.1.9). Catalysed by glucose-6-phosphate isomerase: SCHCODRAFT_02512665.

Glycolysis (Embden-Meyerhof pathway), glucose => pyruvate (module M00001, complete in this genome)
1. alpha-D-Glucose => alpha-D-Glucose 6-phosphate. ATP + alpha-D-Glucose <=> ADP + alpha-D-Glucose 6-phosphate (R01786, EC 2.7.1.1). Catalysed by hexokinase: SCHCODRAFT_02616310 (SCHCO_02616310), SCHCODRAFT_02624360 (SCHCO_02624360).
2. alpha-D-Glucose 6-phosphate <=> D-Fructose 6-phosphate. Reaction R13199 (SCHCODRAFT_02512665), as in step 9 of module M00004.
3. D-Fructose 6-phosphate => D-Fructose 1,6-bisphosphate. ATP + D-Fructose 6-phosphate <=> ADP + D-Fructose 1,6-bisphosphate (R00756, EC 2.7.1.11). Catalysed by 6-phosphofructokinase 1: SCHCODRAFT_02625516 (SCHCO_02625516).
4. D-Fructose 1,6-bisphosphate <=> Glycerone phosphate + D-Glyceraldehyde 3-phosphate (R01068, EC 4.1.2.13). Catalysed by fructose-bisphosphate aldolase, class II: SCHCODRAFT_02615209 (SCHCO_02615209), SCHCODRAFT_02629535 (SCHCO_02629535).
5. Glycerone phosphate <=> D-Glyceraldehyde 3-phosphate. D-Glyceraldehyde 3-phosphate <=> Glycerone phosphate (R01015, EC 5.3.1.1). Catalysed by triosephosphate isomerase (TIM): SCHCODRAFT_02642095 (SCHCO_02642095).
6. D-Glyceraldehyde 3-phosphate <=> 3-Phospho-D-glyceroyl phosphate. D-Glyceraldehyde 3-phosphate + Orthophosphate + NAD+ <=> 3-Phospho-D-glyceroyl phosphate + NADH + H+ (R01061, EC 1.2.1.12). Catalysed by glyceraldehyde 3-phosphate dehydrogenase (phosphorylating): SCHCODRAFT_02638699 (SCHCO_02638699).
7. 3-Phospho-D-glyceroyl phosphate <=> 3-Phospho-D-glycerate. ATP + 3-Phospho-D-glycerate <=> ADP + 3-Phospho-D-glyceroyl phosphate (R01512, EC 2.7.2.3). Catalysed by phosphoglycerate kinase: SCHCODRAFT_02606836 (SCHCO_02606836).
8. 3-Phospho-D-glycerate <=> 2-Phospho-D-glycerate. 2-Phospho-D-glycerate <=> 3-Phospho-D-glycerate (R01518, EC 5.4.2.12). Catalysed by 2,3-bisphosphoglycerate-independent phosphoglycerate mutase: SCHCODRAFT_02642663 (SCHCO_02642663).
9. 2-Phospho-D-glycerate <=> Phosphoenolpyruvate. 2-Phospho-D-glycerate <=> Phosphoenolpyruvate + H2O (R00658, EC 4.2.1.11). Catalysed by enolase 1/2/3: SCHCODRAFT_02613683 (SCHCO_02613683).
10. Phosphoenolpyruvate => Pyruvate. ATP + Pyruvate <=> ADP + Phosphoenolpyruvate (R00200, EC 2.7.1.40). Catalysed by pyruvate kinase: SCHCODRAFT_02612068 (SCHCO_02612068).

Citrate cycle (TCA cycle, Krebs cycle) (module M00009, complete in this genome)
1. Acetyl-CoA + Oxaloacetate <=> Citrate. Citrate + CoA <=> Acetyl-CoA + H2O + Oxaloacetate (R00351, EC 2.3.3.1). Catalysed by citrate synthase: SCHCODRAFT_02625961 (SCHCO_02625961), SCHCODRAFT_02643117 (SCHCO_02643117).
2. Citrate => Isocitrate. Citrate <=> cis-Aconitate + H2O (R01325, EC 4.2.1.3). Catalysed by aconitate hydratase: SCHCODRAFT_02643998 (SCHCO_02643998). Then: Isocitrate <=> cis-Aconitate + H2O (R01900, EC 4.2.1.3). Catalysed by aconitate hydratase: SCHCODRAFT_02643998. Alternatively: Citrate <=> Isocitrate (R01324, EC 4.2.1.3). Catalysed by aconitate hydratase: SCHCODRAFT_02643998.
3. Isocitrate => 2-Oxoglutarate. Isocitrate + NADP+ <=> Oxalosuccinate + NADPH + H+ (R01899, EC 1.1.1.42). Catalysed by isocitrate dehydrogenase: SCHCODRAFT_02637221 (SCHCO_02637221). Then: Oxalosuccinate <=> 2-Oxoglutarate + CO2 (R00268, EC 1.1.1.42). Catalysed by isocitrate dehydrogenase: SCHCODRAFT_02637221. Alternatively: Isocitrate + NADP+ <=> 2-Oxoglutarate + CO2 + NADPH + H+ (R00267, EC 1.1.1.42). Catalysed by isocitrate dehydrogenase: SCHCODRAFT_02637221. Alternatively: Isocitrate + NAD+ <=> 2-Oxoglutarate + CO2 + NADH + H+ (R00709, EC 1.1.1.41). Catalysed by isocitrate dehydrogenase (NAD+): SCHCODRAFT_02254325 (SCHCO_02254325), SCHCODRAFT_02609880 (SCHCO_02609880).
4. 2-Oxoglutarate + Enzyme N6-(lipoyl)lysine => [Dihydrolipoyllysine-residue succinyltransferase] S-succinyldihydrolipoyllysine. 2-Oxoglutarate + Thiamin diphosphate <=> 3-Carboxy-1-hydroxypropyl-ThPP + CO2 (R00621, EC 1.2.4.2). Catalysed by 2-oxoglutarate dehydrogenase E1 component: SCHCODRAFT_02614888 (SCHCO_02614888). Then: 3-Carboxy-1-hydroxypropyl-ThPP + Enzyme N6-(lipoyl)lysine <=> [Dihydrolipoyllysine-residue succinyltransferase] S-succinyldihydrolipoyllysine + Thiamin diphosphate (R03316, EC 1.2.4.2). Catalysed by 2-oxoglutarate dehydrogenase E1 component: SCHCODRAFT_02614888. Alternatively: 2-Oxoglutarate + Enzyme N6-(lipoyl)lysine <=> [Dihydrolipoyllysine-residue succinyltransferase] S-succinyldihydrolipoyllysine + CO2 (R01700, EC 1.2.4.2). Catalysed by 2-oxoglutarate dehydrogenase E1 component: SCHCODRAFT_02614888.
5. [Dihydrolipoyllysine-residue succinyltransferase] S-succinyldihydrolipoyllysine => Succinyl-CoA + Enzyme N6-(dihydrolipoyl)lysine. Succinyl-CoA + Enzyme N6-(dihydrolipoyl)lysine <=> CoA + [Dihydrolipoyllysine-residue succinyltransferase] S-succinyldihydrolipoyllysine (R02570, EC 2.3.1.61). Catalysed by 2-oxoglutarate dehydrogenase E2 component (dihydrolipoamide succinyltransferase): SCHCODRAFT_02606733 (SCHCO_02606733).
6. Enzyme N6-(dihydrolipoyl)lysine => Enzyme N6-(lipoyl)lysine. Enzyme N6-(dihydrolipoyl)lysine + NAD+ <=> Enzyme N6-(lipoyl)lysine + NADH + H+ (R07618, EC 1.8.1.4). Catalysed by dihydrolipoyl dehydrogenase: SCHCODRAFT_02643648 (SCHCO_02643648).
7. Succinyl-CoA <=> Succinate. GTP + Succinate + CoA <=> GDP + Orthophosphate + Succinyl-CoA (R00432, EC 6.2.1.4). Catalysed by succinyl-CoA synthetase alpha subunit: SCHCODRAFT_02612130 (SCHCO_02612130); succinyl-CoA synthetase beta subunit: SCHCODRAFT_02612608 (SCHCO_02612608). Alternatively: ITP + Succinate + CoA <=> IDP + Orthophosphate + Succinyl-CoA (R00727, EC 6.2.1.4). Catalysed by succinyl-CoA synthetase alpha subunit: SCHCODRAFT_02612130; succinyl-CoA synthetase beta subunit: SCHCODRAFT_02612608.
8. Succinate <=> Fumarate. Quinone + Succinate <=> Hydroquinone + Fumarate (R02164, EC 1.3.5.1). Catalysed by succinate dehydrogenase (ubiquinone) flavoprotein subunit: SCHCODRAFT_02605941 (SCHCO_02605941); succinate dehydrogenase (ubiquinone) iron-sulfur subunit: SCHCODRAFT_02616106 (SCHCO_02616106); succinate dehydrogenase (ubiquinone) cytochrome b560 subunit: SCHCODRAFT_02643337 (SCHCO_02643337); succinate dehydrogenase (ubiquinone) membrane anchor subunit: SCHCODRAFT_02611771 (SCHCO_02611771).
9. Fumarate <=> (S)-Malate. (S)-Malate <=> Fumarate + H2O (R01082, EC 4.2.1.2). Catalysed by fumarate hydratase, class II: SCHCODRAFT_02609809 (SCHCO_02609809).
10. (S)-Malate <=> Oxaloacetate. (S)-Malate + NAD+ <=> Oxaloacetate + NADH + H+ (R00342, EC 1.1.1.37). Catalysed by malate dehydrogenase: SCHCODRAFT_02638923 (SCHCO_02638923), SCHCODRAFT_02645782 (SCHCO_02645782).

Formaldehyde assimilation, xylulose monophosphate pathway (module M00344, complete in this genome)
1. Formaldehyde => Glycerone. D-Xylulose 5-phosphate + Formaldehyde <=> D-Glyceraldehyde 3-phosphate + Glycerone (R01440, EC 2.2.1.3). Catalysed by dihydroxyacetone synthase: SCHCODRAFT_02629548 (SCHCO_02629548).
2. Glycerone => Glycerone phosphate. ATP + Glycerone <=> ADP + Glycerone phosphate (R01011, EC 2.7.1.29). Catalysed by triose/dihydroxyacetone kinase / FAD-AMP lyase (cyclizing): SCHCODRAFT_02545094 (SCHCO_02545094), SCHCODRAFT_02619084 (SCHCO_02619084).
3. Glycerone phosphate <=> D-Fructose 1,6-bisphosphate. Reaction R01068 (SCHCODRAFT_02615209, SCHCODRAFT_02629535), as in step 4 of module M00001.
4. D-Fructose 1,6-bisphosphate => D-Fructose 6-phosphate. D-Fructose 1,6-bisphosphate + H2O <=> D-Fructose 6-phosphate + Orthophosphate (R00762, EC 3.1.3.11). Catalysed by fructose-1,6-bisphosphatase I: SCHCODRAFT_02607718 (SCHCO_02607718).

Glyoxylate cycle (module M00012, complete in this genome)
1. Acetyl-CoA + Oxaloacetate <=> Citrate. Reaction R00351 (SCHCODRAFT_02625961, SCHCODRAFT_02643117), as in step 1 of module M00009.
2. Citrate => cis-Aconitate. Reaction R01325 (SCHCODRAFT_02643998), as in step 2 of module M00009.
3. cis-Aconitate => Isocitrate. Reaction R01900 (SCHCODRAFT_02643998), as in step 2 of module M00009.
4. Isocitrate => Glyoxylate. Isocitrate <=> Succinate + Glyoxylate (R00479, EC 4.1.3.1). Catalysed by isocitrate/methylisocitrate lyase: SCHCODRAFT_02567539 (SCHCO_02567539), SCHCODRAFT_02615529 (SCHCO_02615529).
5. Acetyl-CoA + Glyoxylate <=> (S)-Malate. (S)-Malate + CoA <=> Acetyl-CoA + H2O + Glyoxylate (R00472, EC 2.3.3.9). Catalysed by malate synthase: SCHCODRAFT_02631920 (SCHCO_02631920).
6. (S)-Malate <=> Oxaloacetate. Reaction R00342 (SCHCODRAFT_02638923, SCHCODRAFT_02645782), as in step 10 of module M00009.

Glycine cleavage system (module M00621, complete in this genome)
1. Glycine + Lipoylprotein <=> [Protein]-S8-aminomethyldihydrolipoyllysine + CO2 (R03425, EC 1.4.4.2). Catalysed by glycine cleavage system P protein (glycine dehydrogenase): SCHCODRAFT_02610942 (SCHCO_02610942).
2. [Protein]-S8-aminomethyldihydrolipoyllysine + Tetrahydrofolate <=> Dihydrolipoylprotein + 5,10-Methylenetetrahydrofolate + Ammonia (R04125, EC 2.1.2.10). Catalysed by glycine cleavage system T protein (aminomethyltransferase): SCHCODRAFT_02632191 (SCHCO_02632191).
3. Dihydrolipoylprotein => Lipoylprotein. Dihydrolipoylprotein + NAD+ <=> Lipoylprotein + NADH + H+ (R03815, EC 1.8.1.4). Catalysed by dihydrolipoyl dehydrogenase: SCHCODRAFT_02643648.
4. From the substrate of step 2: Glycine + Tetrahydrofolate => Ammonia + 5,10-Methylenetetrahydrofolate. Glycine + Tetrahydrofolate + NAD+ <=> 5,10-Methylenetetrahydrofolate + Ammonia + CO2 + NADH + H+ (R01221, EC 1.4.1.27). Catalysed by glycine cleavage system P protein (glycine dehydrogenase): SCHCODRAFT_02610942; dihydrolipoyl dehydrogenase: SCHCODRAFT_02643648; glycine cleavage system T protein (aminomethyltransferase): SCHCODRAFT_02632191; glycine cleavage system H protein: SCHCODRAFT_01166989 (SCHCO_01166989).

Photorespiration (module M00532, partly present)
1. D-Ribulose 1,5-bisphosphate => 2-Phosphoglycolate + 3-Phospho-D-glycerate. Reaction R03140. No gene is listed for this step.
2. 2-Phosphoglycolate => Glycolate. Reaction R01334. No gene is listed for this step.
3. Glycolate + Oxygen => Glyoxylate + Hydrogen peroxide. Reaction R00475. No gene is listed for this step.
4. Hydrogen peroxide => Oxygen. 2 Hydrogen peroxide <=> Oxygen + 2 H2O (R00009, EC 1.11.1.6). Catalysed by catalase: SCHCODRAFT_02604628 (SCHCO_02604628), SCHCODRAFT_02620726 (SCHCO_02620726).
5. From the product of step 3: Glyoxylate + L-Glutamate => 2-Oxoglutarate + Glycine. Glycine + 2-Oxoglutarate <=> Glyoxylate + L-Glutamate (R00372, EC 2.6.1.44). Catalysed by alanine-glyoxylate transaminase / serine-glyoxylate transaminase / serine-pyruvate transaminase: SCHCODRAFT_02617999 (SCHCO_02617999).
* Alternative to step 5: Glyoxylate => Glycine. L-Alanine + Glyoxylate <=> Pyruvate + Glycine (R00369, EC 2.6.1.44). Catalysed by alanine-glyoxylate transaminase / serine-glyoxylate transaminase / serine-pyruvate transaminase: SCHCODRAFT_02617999.
6. Glycine => L-Serine. 5,10-Methylenetetrahydrofolate + Glycine + H2O <=> Tetrahydrofolate + L-Serine (R00945, EC 2.1.2.1). Catalysed by glycine hydroxymethyltransferase: SCHCODRAFT_02637149 (SCHCO_02637149).
7. L-Serine + Glyoxylate <=> Hydroxypyruvate + Glycine (R00588, EC 2.6.1.45). Catalysed by alanine-glyoxylate transaminase / serine-glyoxylate transaminase / serine-pyruvate transaminase: SCHCODRAFT_02617999.
8. Hydroxypyruvate => D-Glycerate. Reaction R01388 or R01392. No gene is listed for this step.
9. D-Glycerate => 3-Phospho-D-glycerate. ATP + D-Glycerate <=> ADP + 3-Phospho-D-glycerate (R01514, EC 2.7.1.31). Catalysed by D-glycerate 3-kinase: SCHCODRAFT_02631280 (SCHCO_02631280).
10. From the product of step 7: Glycine => Ammonia. Reaction R01221 (SCHCODRAFT_02610942, SCHCODRAFT_02643648, SCHCODRAFT_02632191, SCHCODRAFT_01166989), as in step 4 of module M00621.

Malonate semialdehyde pathway, propanoyl-CoA => acetyl-CoA (module M00013, partly present)
1. Propanoyl-CoA => Propenoyl-CoA. Propanoyl-CoA + Oxygen <=> Propenoyl-CoA + Hydrogen peroxide (R12356, EC 1.3.3.6). Catalysed by acyl-CoA oxidase: SCHCODRAFT_02639639 (SCHCO_02639639).
2. Propenoyl-CoA => 3-Hydroxypropionyl-CoA. 3-Hydroxypropionyl-CoA <=> Propenoyl-CoA + H2O (R03045, EC 4.2.1.17, 4.2.1.-). Catalysed by enoyl-CoA hydratase: SCHCODRAFT_02509648 (SCHCO_02509648); multifunctional beta-oxidation protein: SCHCODRAFT_02626689 (SCHCO_02626689).
3. 3-Hydroxypropionyl-CoA => 3-Hydroxypropanoate. 3-Hydroxypropanoate + CoA <=> 3-Hydroxypropionyl-CoA + H2O (R03158, EC 3.1.2.4). Catalysed by 3-hydroxyisobutyryl-CoA hydrolase: SCHCODRAFT_02484941 (SCHCO_02484941).
4. 3-Hydroxypropanoate => 3-Oxopropanoate. Reaction R01608. No gene is listed for this step.
5. 3-Oxopropanoate => Acetyl-CoA. 3-Oxopropanoate + CoA + NAD+ <=> Acetyl-CoA + CO2 + NADH + H+ (R00705, EC 1.2.1.18, 1.2.1.27). Catalysed by malonate-semialdehyde dehydrogenase (acetylating) / methylmalonate-semialdehyde dehydrogenase: SCHCODRAFT_02611868 (SCHCO_02611868). Alternatively: 3-Oxopropanoate + CoA + NADP+ <=> Acetyl-CoA + CO2 + NADPH + H+ (R00706, EC 1.2.1.18). Catalysed by malonate-semialdehyde dehydrogenase (acetylating) / methylmalonate-semialdehyde dehydrogenase: SCHCODRAFT_02611868.

C4-dicarboxylic acid cycle, NAD - malic enzyme type (module M00171, partly present)
1. Phosphoenolpyruvate => Oxaloacetate. Reaction R00345. No gene is listed for this step.
2. Oxaloacetate <=> L-Aspartate. L-Aspartate + 2-Oxoglutarate <=> Oxaloacetate + L-Glutamate (R00355, EC 2.6.1.1). Catalysed by aspartate aminotransferase, cytoplasmic: SCHCODRAFT_02606113 (SCHCO_02606113); aspartate aminotransferase, mitochondrial: SCHCODRAFT_02611066 (SCHCO_02611066).
3. L-Aspartate <=> Oxaloacetate. Reaction R00355 (SCHCODRAFT_02606113, SCHCODRAFT_02611066), as in step 2 of module M00171.
4. Oxaloacetate <=> (S)-Malate. Reaction R00342 (SCHCODRAFT_02638923, SCHCODRAFT_02645782), as in step 10 of module M00009.
5. (S)-Malate <=> Pyruvate. (S)-Malate + NAD+ <=> Pyruvate + CO2 + NADH + H+ (R00214, EC 1.1.1.38). Catalysed by malate dehydrogenase (oxaloacetate-decarboxylating): SCHCODRAFT_02484732 (SCHCO_02484732), SCHCODRAFT_02644610 (SCHCO_02644610).
6. Pyruvate <=> L-Alanine. L-Alanine + 2-Oxoglutarate <=> Pyruvate + L-Glutamate (R00258, EC 2.6.1.2). Catalysed by alanine transaminase: SCHCODRAFT_02643927 (SCHCO_02643927).
7. L-Alanine <=> Pyruvate. Reaction R00258 (SCHCODRAFT_02643927), as in step 6 of module M00171.
8. Pyruvate => Phosphoenolpyruvate. Reaction R00206. No gene is listed for this step.

Serine biosynthesis, glycerate-3P => serine (module M00020, partly present)
1. 3-Phospho-D-glycerate => 3-Phosphonooxypyruvate. 3-Phospho-D-glycerate + NAD+ <=> 3-Phosphonooxypyruvate + NADH + H+ (R01513, EC 1.1.1.95). Catalysed by D-3-phosphoglycerate dehydrogenase / 2-oxoglutarate reductase: SCHCODRAFT_02488410 (SCHCO_02488410).
2. 3-Phosphonooxypyruvate => O-Phospho-L-serine. O-Phospho-L-serine + 2-Oxoglutarate <=> 3-Phosphonooxypyruvate + L-Glutamate (R04173, EC 2.6.1.52). Catalysed by phosphoserine aminotransferase: SCHCODRAFT_02606275 (SCHCO_02606275).
3. O-Phospho-L-serine => L-Serine. Reaction R00582. No gene is listed for this step.

Further reactions
* Crotonoyl-CoA <=> (S)-3-Hydroxybutanoyl-CoA. (S)-3-Hydroxybutanoyl-CoA <=> Crotonoyl-CoA + H2O (R03026, EC 4.2.1.17). Catalysed by enoyl-CoA hydratase: SCHCODRAFT_02509648.
* Acetoacetyl-CoA <=> Acetyl-CoA. 2 Acetyl-CoA <=> CoA + Acetoacetyl-CoA (R00238, EC 2.3.1.9). Catalysed by acetyl-CoA C-acetyltransferase: SCHCODRAFT_02622653 (SCHCO_02622653).
* D-Erythrose 4-phosphate + Glycerone phosphate => Sedoheptulose 1,7-bisphosphate. Sedoheptulose 1,7-bisphosphate <=> Glycerone phosphate + D-Erythrose 4-phosphate (R01829, EC 4.1.2.13). Catalysed by fructose-bisphosphate aldolase, class II: SCHCODRAFT_02615209, SCHCODRAFT_02629535.
* Pyruvate => Oxaloacetate. ATP + Pyruvate + HCO3- <=> ADP + Orthophosphate + Oxaloacetate (R00344, EC 6.4.1.1). Catalysed by pyruvate carboxylase: SCHCODRAFT_02494203 (SCHCO_02494203).
* Acetate <=> Acetyl phosphate. ATP + Acetate <=> ADP + Acetyl phosphate (R00315, EC 2.7.2.1). Catalysed by acetate kinase: SCHCODRAFT_02631970 (SCHCO_02631970).
* Acetate => Acetyl-CoA. ATP + Acetate + CoA <=> AMP + Diphosphate + Acetyl-CoA (R00235, EC 6.2.1.1). Catalysed by acetyl-CoA synthetase: SCHCODRAFT_02628260 (SCHCO_02628260).
* Oxaloacetate => Phosphoenolpyruvate. ATP + Oxaloacetate <=> ADP + Phosphoenolpyruvate + CO2 (R00341, EC 4.1.1.49). Catalysed by phosphoenolpyruvate carboxykinase (ATP): SCHCODRAFT_02625339 (SCHCO_02625339), SCHCODRAFT_02633389 (SCHCO_02633389).
* (S)-Malate <=> Pyruvate + CO2. (S)-Malate + NADP+ <=> Pyruvate + CO2 + NADPH + H+ (R00216, EC 1.1.1.40). Catalysed by malate dehydrogenase (oxaloacetate-decarboxylating)(NADP+): SCHCODRAFT_01161064 (SCHCO_01161064).
* O-Acetyl-L-serine + Hydrogen sulfide => L-Cysteine. O-Acetyl-L-serine + Hydrogen sulfide <=> L-Cysteine + Acetate (R00897, EC 2.5.1.47). Catalysed by cysteine synthase: SCHCODRAFT_02632888 (SCHCO_02632888), SCHCODRAFT_02738874 (SCHCO_02738874); O-acetylhomoserine/O-acetylserine sulfhydrylase: SCHCODRAFT_02614313 (SCHCO_02614313).
* D-Ribose 5-phosphate <=> 5-Phospho-alpha-D-ribose 1-diphosphate. ATP + D-Ribose 5-phosphate <=> AMP + 5-Phospho-alpha-D-ribose 1-diphosphate (R01049, EC 2.7.6.1). Catalysed by ribose-phosphate pyrophosphokinase: SCHCODRAFT_02611581 (SCHCO_02611581), SCHCODRAFT_02674141 (SCHCO_02674141).
* 2-Methylcitrate => (Z)-But-2-ene-1,2,3-tricarboxylate. 2-Methylcitrate <=> (Z)-But-2-ene-1,2,3-tricarboxylate + H2O (R04424, EC 4.2.1.79). Catalysed by 2-methylcitrate dehydratase: SCHCODRAFT_02632757 (SCHCO_02632757).
* Pyruvate => Acetyl-CoA. Pyruvate + CoA + NAD+ <=> Acetyl-CoA + CO2 + NADH + H+ (R00209, EC 1.2.1.104). Catalysed by pyruvate dehydrogenase E1 component subunit alpha: SCHCODRAFT_02608798 (SCHCO_02608798); pyruvate dehydrogenase E1 component subunit beta: SCHCODRAFT_02499212 (SCHCO_02499212); dihydrolipoyl dehydrogenase: SCHCODRAFT_02643648; pyruvate dehydrogenase E2 component (dihydrolipoyllysine-residue acetyltransferase): SCHCODRAFT_02609793 (SCHCO_02609793).
* Butanoyl-CoA => Crotonoyl-CoA. Butanoyl-CoA + FAD <=> FADH2 + Crotonoyl-CoA (R01175, EC 1.3.3.6). Catalysed by acyl-CoA oxidase: SCHCODRAFT_02639639.
* (S)-3-Hydroxybutanoyl-CoA <=> Acetoacetyl-CoA. (S)-3-Hydroxybutanoyl-CoA + NADP+ <=> Acetoacetyl-CoA + NADPH + H+ (R01976, EC 1.1.1.157). Catalysed by 3-hydroxybutyryl-CoA dehydrogenase: SCHCODRAFT_02630839 (SCHCO_02630839).
* 2-Oxoglutarate => Succinyl-CoA. 2-Oxoglutarate + CoA + NAD+ <=> Succinyl-CoA + CO2 + NADH + H+ (R08549, EC 1.2.1.105). Catalysed by 2-oxoglutarate dehydrogenase E1 component: SCHCODRAFT_02614888; dihydrolipoyl dehydrogenase: SCHCODRAFT_02643648; 2-oxoglutarate dehydrogenase E2 component (dihydrolipoamide succinyltransferase): SCHCODRAFT_02606733.
* alpha-D-Glucose 6-phosphate <=> beta-D-Fructose 6-phosphate (R02740, EC 5.3.1.9). Catalysed by glucose-6-phosphate isomerase: SCHCODRAFT_02512665.
* L-Serine => Ammonia + Pyruvate. L-Serine <=> Pyruvate + Ammonia (R00220, EC 4.3.1.17, 4.3.1.19). Catalysed by threonine dehydratase: SCHCODRAFT_01325481 (SCHCO_01325481); L-serine/L-threonine ammonia-lyase: SCHCODRAFT_02606680 (SCHCO_02606680).
* Formate => CO2. Formate + NAD+ <=> H+ + CO2 + NADH (R00519, EC 1.17.1.9). Catalysed by formate dehydrogenase: SCHCODRAFT_02632611 (SCHCO_02632611).
* D-Gluconic acid => 6-Phospho-D-gluconate. ATP + D-Gluconic acid <=> ADP + 6-Phospho-D-gluconate (R01737, EC 2.7.1.12). Catalysed by gluconokinase: SCHCODRAFT_02508427 (SCHCO_02508427).
* Formaldehyde => Formate. S-Formylglutathione + H2O <=> Formate + Glutathione (R00527, EC 3.1.2.12). Catalysed by S-formylglutathione hydrolase: SCHCODRAFT_02610516 (SCHCO_02610516).
* Formaldehyde => Formate. S-(Hydroxymethyl)glutathione + NAD+ <=> S-Formylglutathione + NADH + H+ (R06983, EC 1.1.1.284). Catalysed by S-(hydroxymethyl)glutathione dehydrogenase / alcohol dehydrogenase: SCHCODRAFT_02624073 (SCHCO_02624073).
* Methanol => Formaldehyde. Methanol + Oxygen <=> Formaldehyde + Hydrogen peroxide (R00608, EC 1.1.3.13). Catalysed by alcohol oxidase: SCHCODRAFT_02607677 (SCHCO_02607677), SCHCODRAFT_02643025 (SCHCO_02643025), SCHCODRAFT_02643062 (SCHCO_02643062).
* Formamide => Formate + Ammonia. Formamide + H2O <=> Formate + Ammonia (R00524, EC 3.5.1.49). Catalysed by formamidase: SCHCODRAFT_02633989 (SCHCO_02633989).
* D-Glucono-1,5-lactone => D-Gluconic acid. D-Glucono-1,5-lactone + H2O <=> D-Gluconic acid (R01519, EC 3.1.1.17). Catalysed by gluconolactonase: SCHCODRAFT_01184549 (SCHCO_01184549), SCHCODRAFT_02643870 (SCHCO_02643870), SCHCODRAFT_02716252 (SCHCO_02716252).

Modules complete in this genome
* Formaldehyde assimilation, xylulose monophosphate pathway (M00344)
* Citrate cycle, first carbon oxidation, oxaloacetate => 2-oxoglutarate (M00010)
* Citrate cycle, second carbon oxidation, 2-oxoglutarate => oxaloacetate (M00011)
* Glyoxylate cycle (M00012)
* Glycolysis, core module involving three-carbon compounds (M00002)
* Pentose phosphate pathway (Pentose phosphate cycle) (M00004)
* PRPP biosynthesis, ribose-5P => PRPP (M00005)
* Pentose phosphate pathway, oxidative phase, glucose-6P => ribulose-5P (M00006)
* Glycolysis (Embden-Meyerhof pathway), glucose => pyruvate (M00001)
* Pentose phosphate pathway, non-oxidative phase, fructose-6P => ribose-5P (M00007)
* Citrate cycle (TCA cycle, Krebs cycle) (M00009)
* Glycine cleavage system (M00621)
* Pyruvate oxidation, pyruvate => acetyl-CoA (M00307)
